Cardiolipin Biosynthesis CL(13:0/14:0/18:2(9Z,11Z)/i-19:0) (SMP0666301)

Organism: Rattus norvegicus
Category: Metabolite Pathway / Metabolic
Propagated by homology from SMP0225612

Description:
Cardiolipin (CL) is an important component of the inner mitochondrial membrane where it constitutes about 20% of the total lipid composition. It is essential for the optimal function of numerous enzymes that are involved in mitochondrial energy metabolism (Wikipedia). Cardiolipin biosynthesis occurs mainly in the mitochondria, but there also exists an alternative synthesis route for CDP-diacylglycerol that takes place in the endoplasmic reticulum. This second route may supplement this pathway. All membrane-localized enzymes are coloured dark green in the image. First, dihydroxyacetone phosphate (or glycerone phosphate) from glycolysis is used by the cytosolic enzyme glycerol-3-phosphate dehydrogenase [NAD(+)] to synthesize sn-glycerol 3-phosphate. Second, the mitochondrial outer membrane enzyme glycerol-3-phosphate acyltransferase esterifies an acyl-group to the sn-1 position of sn-glycerol 3-phosphate to form 1-acyl-sn-glycerol 3-phosphate (lysophosphatidic acid or LPA). Third, the enzyme 1-acyl-sn-glycerol-3-phosphate acyltransferase converts LPA into phosphatidic acid (PA or 1,2-diacyl-sn-glycerol 3-phosphate) by esterifying an acyl-group to the sn-2 position of the glycerol backbone. PA is then transferred to the inner mitochondrial membrane to continue cardiolipin synthesis. Fourth, magnesium-dependent phosphatidate cytidylyltransferase catalyzes the conversion of PA into CDP-diacylglycerol. Fifth, CDP-diacylglycerol--glycerol-3-phosphate 3-phosphatidyltransferase synthesizes phosphatidylglycerophosphate (PGP). Sixth, phosphatidylglycerophosphatase and protein-tyrosine phosphatase dephosphorylates PGP to form phosphatidylglycerol (PG). Last, cardiolipin synthase catalyzes the synthesis of cardiolipin by transferring a phosphatidyl group from a second CDP-diacylglycerol to PG. It requires a divalent metal cation cofactor.

References:
PMID 15057822, PMID 22673903, PMID 15489334, PMID 15632090